Phospholipid Biosynthesis CL(17:0cycw7/19:0cycw7/14:0/17:0cycw7) (SMP0121801, PW123109)

Organism: Pseudomonas aeruginosa
Category: Metabolite Pathway / Metabolic
Propagated by homology from SMP0001491

Description:
Phospholipids are membrane components in P. aeruginosa. All phospholipids contain sn-glycerol-3-phosphate esterified with fatty acids at the sn-1 and sn-2 positions. The reaction starts from a glycerone phosphate (dihydroxyacetone phosphate) produced in glycolysis. The glycerone phosphate is transformed into an sn-glycerol 3-phosphate (glycerol 3 phosphate) by NADPH-driven glycerol-3-phosphate dehydrogenase. sn-Glycerol 3-phosphate is transformed to a 1-acyl-sn-glycerol 3-phosphate (lysophosphatidic acid). This can be achieved by an sn-glycerol-3-phosphate acyltransferase that interacts either with a long-chain acyl-CoA or with an acyl-[acp]. The 1-acyl-sn-glycerol 3-phosphate is transformed into a 1,2-diacyl-sn-glycerol 3-phosphate (phosphatidic acid) through a 1-acylglycerol-3-phosphate O-acyltransferase. This compound is then converted into a CPD-diacylglycerol through a CTP phosphatidate cytididyltransferase. CPD-diacylglycerol can be transformed either into an L-1-phosphatidylserine or an L-1-phosphatidylglycerol-phosphate through a phosphatidylserine synthase or a phosphatidylglycerophosphate synthase, respectively. The L-1-phosphatidylserine transforms into L-1-phosphatidylethanolamine through a phosphatidylserine decarboxylase. On the other hand, L-1-phosphatidylglycerol-phosphate gets transformed into an L-1-phosphatidyl-glycerol through a phosphatidylglycerophosphatase. These 2 products combine to produce a cardiolipin and an ethanolamine. The L-1 phosphatidyl-glycerol can also interact with cardiolipin synthase resulting in a glycerol and a cardiolipin.

Steps:
1. Dihydroxyacetone phosphate + Hydrogen Ion + NADPH => NADP + Glycerol 3-phosphate; catalysed by glycerol-3-phosphate dehydrogenase (aerobic); EC 1.1.1.94
2. CDP-DG(14:0/17:0cycw7) + Glycerol 3-phosphate => Cytidine monophosphate + Hydrogen Ion + PGP(14:0/17:0cycw7); EC 2.7.8.5
3. Water + PGP(14:0/17:0cycw7) => PG(14:0/17:0cycw7) + Phosphate; catalysed by phosphatidylglycerophosphatase
4. PG(17:0cycw7/19:0cycw7) + PG(14:0/17:0cycw7) => Glycerol + CL(17:0cycw7/19:0cycw7/14:0/17:0cycw7); catalysed by cardiolipin synthase (clsA); EC 2.7.8.-
5. 9,10-Methylenehexadecanoyl-CoA + Glycerol 3-phosphate => Coenzyme A + LPA(17:0cycw7/0:0); catalysed by Glycerol-3-phosphate acyltransferase (plsB)
6. LPA(17:0cycw7/0:0) + 11,12-Methyleneoctadecanoyl-CoA => Coenzyme A + PA(17:0cycw7/19:0cycw7)
7. PA(17:0cycw7/19:0cycw7) + Cytidine triphosphate + Hydrogen Ion => CDP-DG(17:0cycw7/19:0cycw7) + Pyrophosphate
8. L-Serine + CDP-DG(17:0cycw7/19:0cycw7) => Cytidine monophosphate + Hydrogen Ion + PS(17:0cycw7/19:0cycw7)
9. Hydrogen Ion + PS(17:0cycw7/19:0cycw7) => Carbon dioxide + PE(17:0cycw7/19:0cycw7); catalysed by Phosphatidylserine decarboxylase proenzyme (psd); EC 4.1.1.65
10. PG(14:0/17:0cycw7) + PE(17:0cycw7/19:0cycw7) => Ethanolamine + CL(17:0cycw7/19:0cycw7/14:0/17:0cycw7)
11. LPA(17:0cycw7/0:0) + acyl-[acp] => a holo-[acyl-carrier protein] + PA(17:0cycw7/19:0cycw7); EC 2.3.1.51
12. acyl-[acp] + Glycerol 3-phosphate => LPA(17:0cycw7/0:0) + a holo-[acyl-carrier protein]; catalysed by Glycerol-3-phosphate acyltransferase (plsB); EC 2.3.1.15

Linked pathways:
Glycolysis and Pyruvate Dehydrogenase (SMP0000807) via Dihydroxyacetone phosphate

Proteins:
Cardiolipin synthase A (clsA, B7V5T6); acyl-[acp]; Phosphatidylserine decarboxylase proenzyme (psd, A6VD70); Glycerol-3-phosphate acyltransferase (plsB, B7V2U0)

Metabolites:
11,12-Methyleneoctadecanoyl-CoA; 9,10-Methylenehexadecanoyl-CoA; CDP-DG(14:0/17:0cycw7); CDP-DG(17:0cycw7/19:0cycw7); CL(17:0cycw7/19:0cycw7/14:0/17:0cycw7); Carbon dioxide; Coenzyme A; Cytidine monophosphate; Cytidine triphosphate; Dihydroxyacetone phosphate; Ethanolamine; Glycerol; Glycerol 3-phosphate; Hydrogen Ion; L-Serine; LPA(17:0cycw7/0:0); NADP; NADPH; PA(17:0cycw7/19:0cycw7); PE(17:0cycw7/19:0cycw7); PG(14:0/17:0cycw7); PG(17:0cycw7/19:0cycw7); PGP(14:0/17:0cycw7); PS(17:0cycw7/19:0cycw7); Phosphate; Pyrophosphate; Water; a holo-[acyl-carrier protein]

References:
PMID 17038190, PMID 28767643, PMID 8654980, PMID 10984043, PMID 19047519